Glycine, serine and threonine metabolism in Comamonas testosteroni (strain CNB-2)
Subsystem of Path2Models BMID000000141217, a genome-scale metabolic model of Comamonas testosteroni (strain CNB-2). It holds 28 reactions and 33 genes.
The model assigns no subsystems; reactions are grouped by the KEGG pathway of their KEGG reaction, so a group may be only a fragment of its pathway. Arrows are two-way because the pipeline did not curate directions.

- ATP + L-aspartate(1-) ⇌ 4-phosphonato-L-aspartic acid(2-) + ADP in the intracellular. ATP:L-aspartate 4-phosphotransferase (EC 2.7.2.4), encoded by CtCNB1_1206. KEGG R00480.
- H(+) + 4-phosphonato-L-aspartic acid(2-) + NADPH ⇌ L-aspartate 4-semialdehyde + NADP(+) + phosphate in the intracellular. L-Aspartate-4-semialdehyde:NADP+ oxidoreductase (phosphorylating) (EC 1.2.1.11), encoded by CtCNB1_1004. KEGG R02291.
- H(+) + NADH(2-) + L-aspartate 4-semialdehyde ⇌ L-homoserine zwitterion + NAD(+) in the intracellular. L-Homoserine:NAD+ oxidoreductase (EC 1.1.1.3), encoded by CtCNB1_1023. KEGG R01773.
- H(+) + O-phosphonato-L-homoserine(2-) + ADP ⇌ ATP + L-homoserine zwitterion in the intracellular. ATP:L-homoserine O-phosphotransferase (EC 2.7.1.39), encoded by CtCNB1_0919. KEGG R01771.
- H(+) + L-aspartate 4-semialdehyde + NADPH ⇌ L-homoserine zwitterion + NADP(+) in the intracellular. L-homoserine:NADP+ oxidoreductase (EC 1.1.1.3), encoded by CtCNB1_1023. KEGG R01775.
- H(+) + 3-hydroxypyruvate + NADPH ⇌ D-glycerate + NADP(+) in the intracellular. D-Glycerate:NADP+ 2-oxidoreductase (EC 1.1.1.79, 1.1.1.81, 1.1.1.92), encoded by CtCNB1_0508 or CtCNB1_3712 or CtCNB1_3749. KEGG R01392.
- H(+) + NADH(2-) + 3-hydroxypyruvate ⇌ D-glycerate + NAD(+) in the intracellular. D-Glycerate:NAD+ 2-oxidoreductase (EC 1.1.1.26, 1.1.1.29, 1.1.1.79, 1.1.1.81), encoded by CtCNB1_0508 or CtCNB1_3712 or CtCNB1_3749. KEGG R01388.
- H(+) + NADH(2-) + 3-phospho-hydroxypyruvate ⇌ 3-phospho-D-glycerate + NAD(+) in the intracellular. 3-Phospho-D-glycerate:NAD+ 2-oxidoreductase (EC 1.1.1.95), encoded by CtCNB1_0270 or CtCNB1_2857. KEGG R01513.
- 3-phospho-D-glycerate ⇌ 2-phospho-D-glycerate in the intracellular. 2-Phospho-D-glycerate 2,3-phosphomutase (EC 5.4.2.1, 5.4.2.4), encoded by CtCNB1_3889 or CtCNB1_4276. KEGG R01518.
- 2 H(+) + NADH(2-) + L-2-amino-3-oxobutanoate ⇌ L-threonine zwitterion + NAD(+) in the intracellular. L-threonine:NAD+ oxidoreductase (EC 1.1.1.103), encoded by CtCNB1_3454. KEGG R01465.
- H(+) + NADH(2-) + lipoylprotein ⇌ dihydrolipoylprotein + NAD(+) in the intracellular. dihydrolipoylprotein:NAD+ oxidoreductase (EC 1.8.1.4), encoded by CtCNB1_2134 or CtCNB1_2250. KEGG R03815.
- NH4(+) + dihydrolipoylprotein + (6R)-5,10-methylenetetrahydrofolate ⇌ (6S)-5,6,7,8-tetrahydrofolate + S(8)-aminomethyldihydrolipoylprotein in the intracellular. S-aminomethyldihydrolipoylprotein:(6S)-tetrahydrofolate aminomethyltransferase (ammonia-forming) (EC 2.1.2.10), encoded by CtCNB1_2173 or CtCNB1_3240. KEGG R04125.
- CO(2) + S(8)-aminomethyldihydrolipoylprotein ⇌ glycine + lipoylprotein in the intracellular. glycine:lipoylprotein oxidoreductase (decarboxylating and acceptor-aminomethylating) (EC 1.4.4.2), encoded by CtCNB1_2170. KEGG R03425.
- (6R)-5,10-methylenetetrahydrofolate + H2O + glycine ⇌ L-serine + (6S)-5,6,7,8-tetrahydrofolate in the intracellular. 5,10-Methylenetetrahydrofolate:glycine hydroxymethyltransferase (EC 2.1.2.1), encoded by CtCNB1_3240 or CtCNB1_2173. KEGG R00945.
- H2O + O-phospho-L-serine ⇌ L-serine + phosphate in the intracellular. O-phospho-L-serine phosphohydrolase (EC 3.1.3.2, 3.1.3.26, 3.1.3.3, 3.1.3.8), encoded by CtCNB1_1965. KEGG R00582.
- NH4(+) + pyruvate ⇌ L-serine in the intracellular. L-serine ammonia-lyase (EC 4.2.1.13, 4.3.1.15, 4.3.1.17, 4.3.1.19), encoded by CtCNB1_0068 or CtCNB1_0638 or CtCNB1_2904. KEGG R00220.
- H(+) + CMP + 3-sn-phosphatidyl-L-serine ⇌ a CDP-diacylglycerol + L-serine in the intracellular. CDP-diacylglycerol:L-serine 3-phosphatidyltransferase (EC 2.7.8.8), encoded by CtCNB1_1661. KEGG R01800.
- H2O + D-glyceraldehyde 3-phosphate + L-tryptophan zwitterion ⇌ L-serine + (1S,2R)-1-C-(indol-3-yl)glycerol 3-phosphate(2-) in the intracellular. L-serine hydro-lyase [adding 1-C-(indol-3-yl)glycerol 3-phosphate; L-tryptophan and glyceraldehyde-3-phosphate-forming] (EC 4.2.1.20), encoded by CtCNB1_0133 or CtCNB1_0999 or CtCNB1_1000. KEGG R02722.
- L-serine + glyoxylate ⇌ glycine + 3-hydroxypyruvate in the intracellular. L-Serine:glyoxylate aminotransferase (EC 2.6.1.45), encoded by CtCNB1_3240. KEGG R00588.
- H(+) + NADH(2-) + betaine aldehyde ⇌ NAD(+) + choline in the intracellular. R08557 (EC 1.1.1.-, 1.1.1.1, 1.1.99.1), encoded by CtCNB1_0285. KEGG R08557.
- choline + an oxidized electron acceptor ⇌ AH2 + betaine aldehyde in the intracellular. choline:acceptor 1-oxidoreductase (EC 1.1.99.1), encoded by CtCNB1_0285. KEGG R01025.
- H(+) + betaine aldehyde + NADPH ⇌ NADP(+) + choline in the intracellular. R08558 (EC 1.1.1.-, 1.1.1.1), encoded by CtCNB1_0285. KEGG R08558.
- NH4(+) + 2-oxobutanoate ⇌ L-threonine zwitterion in the intracellular. L-threonine ammonia-lyase (2-oxobutanoate-forming) (EC 4.3.1.19), encoded by CtCNB1_0068 or CtCNB1_0638 or CtCNB1_2904. KEGG R00996.
- O-phosphonato-L-homoserine(2-) + H2O ⇌ L-threonine zwitterion + phosphate in the intracellular. O-phospho-L-homoserine phosphate-lyase (adding water;L-threonine-forming) (EC 4.2.3.1, 4.2.99.2), encoded by CtCNB1_1025. KEGG R01466.
- 2-oxoglutarate + O-phospho-L-serine ⇌ 3-phospho-hydroxypyruvate + L-glutamate in the intracellular. 3-Phosphoserine:2-oxoglutarate aminotransferase (EC 2.6.1.52), encoded by CtCNB1_1430. KEGG R04173.
- NH4(+) + pyruvate ⇌ D-serine zwitterion in the intracellular. D-serine ammonia-lyase (EC 4.3.1.18), encoded by CtCNB1_4379. KEGG R00221.
- NH4(+) + hydrogen peroxide + methylglyoxal ⇌ ammonioacetone + H2O + dioxygen in the intracellular. aminoacetone:oxygen oxidoreductase(deaminating) (EC 1.4.3.21, 1.4.3.4), encoded by CtCNB1_4355. KEGG R02529.
- homocysteine zwitterion + betaine ⇌ N,N-dimethylglycine zwitterion + L-methionine zwitterion in the intracellular. Trimethylaminoacetate:L-homosysteine S-methyltransferase (EC 2.1.1.5), encoded by CtCNB1_0126 or CtCNB1_0181 or CtCNB1_1254. KEGG R02821.

Genes: CtCNB1_3889, CtCNB1_4276, CtCNB1_0285, CtCNB1_0270, CtCNB1_2857, CtCNB1_1206, CtCNB1_1430, CtCNB1_1965, CtCNB1_3240, CtCNB1_2173, CtCNB1_0068, CtCNB1_0638, CtCNB1_2904, CtCNB1_1025, CtCNB1_3454, CtCNB1_1004, CtCNB1_0919, CtCNB1_2170, CtCNB1_1023, CtCNB1_4379, CtCNB1_4355, CtCNB1_0508, CtCNB1_3712, CtCNB1_3749, CtCNB1_2134, CtCNB1_2250, CtCNB1_1661, CtCNB1_0133, CtCNB1_0999, CtCNB1_1000, CtCNB1_0126, CtCNB1_0181, CtCNB1_1254